A KEGG organism pathway
Organism: Clostridium beijerinckii ATCC 35702 (Prokaryotes > Bacteria > Clostridia > Clostridium) (part 1 of 2)
Projected from a reference pathway through KEGG orthologs, so not all of it need apply to this organism.

Reaction sequence 1:
(1) D-Fructose 6-phosphate + D-Glyceraldehyde 3-phosphate <=> D-Erythrose 4-phosphate + D-Xylulose 5-phosphate (R01067, EC 2.2.1.1). Catalysed by transketolase: Cbs_0224, Cbs_0225, Cbs_0532, Cbs_0545, Cbs_0546, Cbs_2387, Cbs_4453, Cbs_4644, Cbs_4870, Cbs_4871.
(2) D-Erythrose 4-phosphate + D-Fructose 6-phosphate <=> Sedoheptulose 7-phosphate + D-Glyceraldehyde 3-phosphate. Sedoheptulose 7-phosphate + D-Glyceraldehyde 3-phosphate <=> D-Erythrose 4-phosphate + D-Fructose 6-phosphate (R08575, EC 2.2.1.2). Catalysed by transaldolase: Cbs_2386, Cbs_2742, Cbs_4454, Cbs_4645.
(3) Sedoheptulose 7-phosphate + D-Glyceraldehyde 3-phosphate <=> D-Ribose 5-phosphate + D-Xylulose 5-phosphate (R01641, EC 2.2.1.1). Catalysed by transketolase: Cbs_0224, Cbs_0225, Cbs_0532, Cbs_0545, Cbs_0546, Cbs_2387, Cbs_4453, Cbs_4644, Cbs_4870, Cbs_4871.
(4) D-Xylulose 5-phosphate <=> D-Ribulose 5-phosphate. D-Ribulose 5-phosphate <=> D-Xylulose 5-phosphate (R01529, EC 5.1.3.1). Catalysed by ribulose-phosphate 3-epimerase: Cbs_0226, Cbs_0529, Cbs_0547, Cbs_1153.
(5) D-Ribulose 5-phosphate <=> D-Ribose 5-phosphate. D-Ribose 5-phosphate <=> D-Ribulose 5-phosphate (R01056, EC 5.3.1.6). Catalysed by ribose 5-phosphate isomerase A: Cbs_0761, Cbs_2367; ribose 5-phosphate isomerase B: Cbs_0227, Cbs_0407, Cbs_0548.

Reaction sequence 2:
(1) D-Galacturonate <=> D-Tagaturonate (R01983, EC 5.3.1.12). Catalysed by glucuronate isomerase: Cbs_1832, Cbs_4082, Cbs_4657.
(2) D-Tagaturonate <=> D-Altronate. D-Altronate + NAD+ <=> D-Tagaturonate + NADH + H+ (R02555, EC 1.1.1.58). Catalysed by tagaturonate reductase: Cbs_1833, Cbs_1838.
(3) D-Altronate <=> 2-Dehydro-3-deoxy-D-gluconate. D-Altronate <=> 2-Dehydro-3-deoxy-D-gluconate + H2O (R01540, EC 4.2.1.7). Catalysed by altronate hydrolase: Cbs_1839.
(4) 2-Dehydro-3-deoxy-D-gluconate <=> 2-Dehydro-3-deoxy-6-phospho-D-gluconate. ATP + 2-Dehydro-3-deoxy-D-gluconate <=> ADP + 2-Dehydro-3-deoxy-6-phospho-D-gluconate (R01541, EC 2.7.1.45). Catalysed by 2-dehydro-3-deoxygluconokinase: Cbs_0461, Cbs_1837, Cbs_4648.
(5) 2-Dehydro-3-deoxy-6-phospho-D-gluconate <=> Pyruvate + D-Glyceraldehyde 3-phosphate. 2-Dehydro-3-deoxy-6-phospho-D-gluconate <=> D-Glyceraldehyde 3-phosphate + Pyruvate (R05605, EC 4.1.2.14). Catalysed by 2-dehydro-3-deoxyphosphogluconate aldolase / (4S)-4-hydroxy-2-oxoglutarate aldolase: Cbs_0462, Cbs_1836, Cbs_2201.

Reaction sequence 3:
(1) D-Ribulose 5-phosphate + Formaldehyde <=> D-arabino-Hex-3-ulose 6-phosphate (R05338, EC 4.1.2.43). Catalysed by 3-hexulose-6-phosphate synthase: Cbs_4647.
(2) D-arabino-Hex-3-ulose 6-phosphate <=> D-Fructose 6-phosphate (R05339, EC 5.3.1.27). Catalysed by 6-phospho-3-hexuloisomerase: Cbs_0530, Cbs_4646.
(3) D-Fructose 6-phosphate <=> D-Fructose 1,6-bisphosphate. ATP + D-Fructose 6-phosphate <=> ADP + D-Fructose 1,6-bisphosphate (R00756, EC 2.7.1.11). Catalysed by 6-phosphofructokinase 1: Cbs_4852; ATP-dependent phosphofructokinase / diphosphate-dependent phosphofructokinase: Cbs_0584, Cbs_0998.
(4) D-Fructose 1,6-bisphosphate <=> D-Glyceraldehyde 3-phosphate. D-Fructose 1,6-bisphosphate <=> Glycerone phosphate + D-Glyceraldehyde 3-phosphate (R01068, EC 4.1.2.13). Catalysed by fructose-bisphosphate aldolase, class I: Cbs_3039; fructose-bisphosphate aldolase, class II: Cbs_1903, Cbs_4551.

Reaction sequence 4:
(1) Acetyl-CoA <=> Acetyl phosphate. Acetyl-CoA + Orthophosphate <=> CoA + Acetyl phosphate (R00230, EC 2.3.1.8). Catalysed by phosphate acetyltransferase: eutD (Cbs_1164); putative phosphotransacetylase: Cbs_4047.
(2) Acetyl phosphate <=> Acetate. ATP + Acetate <=> ADP + Acetyl phosphate (R00315, EC 2.7.2.1). Catalysed by acetate kinase: Cbs_1165.

Reaction sequence 5 (genes listed for only part of it):
(1) CO2 + D-Ribulose 1,5-bisphosphate <=> 3-Phospho-D-glycerate. Reaction R00024. No gene is listed for this step.
(2) 3-Phospho-D-glycerate <=> 3-Phospho-D-glyceroyl phosphate. ATP + 3-Phospho-D-glycerate <=> ADP + 3-Phospho-D-glyceroyl phosphate (R01512, EC 2.7.2.3). Catalysed by phosphoglycerate kinase: pgk (Cbs_0598).
(3) 3-Phospho-D-glyceroyl phosphate <=> D-Glyceraldehyde 3-phosphate. D-Glyceraldehyde 3-phosphate + Orthophosphate + NAD+ <=> 3-Phospho-D-glyceroyl phosphate + NADH + H+ (R01061, EC 1.2.1.12). Catalysed by glyceraldehyde 3-phosphate dehydrogenase (phosphorylating): Cbs_0597.
(4) D-Glyceraldehyde 3-phosphate <=> Glycerone phosphate (R01015, EC 5.3.1.1). Catalysed by triosephosphate isomerase (TIM): tpiA (Cbs_0599).
(5) D-Glyceraldehyde 3-phosphate + Glycerone phosphate <=> D-Fructose 1,6-bisphosphate. Reaction R01068 (Cbs_3039, Cbs_1903, Cbs_4551), as in step 4 of reaction sequence 3.
(6) D-Fructose 1,6-bisphosphate <=> D-Fructose 6-phosphate. D-Fructose 1,6-bisphosphate + H2O <=> D-Fructose 6-phosphate + Orthophosphate (R00762, EC 3.1.3.11). Catalysed by fructose-1,6-bisphosphatase III: Cbs_2467, Cbs_4541.
(7) D-Fructose 6-phosphate + D-Glyceraldehyde 3-phosphate <=> D-Erythrose 4-phosphate + D-Xylulose 5-phosphate. Reaction R01067 (Cbs_0224, Cbs_0225, Cbs_0532, Cbs_0545, Cbs_0546, Cbs_2387, Cbs_4453, Cbs_4644, Cbs_4870, Cbs_4871), as in step 1 of reaction sequence 1.
(8) D-Erythrose 4-phosphate + Glycerone phosphate <=> Sedoheptulose 1,7-bisphosphate. Sedoheptulose 1,7-bisphosphate <=> Glycerone phosphate + D-Erythrose 4-phosphate (R01829, EC 4.1.2.13). Catalysed by fructose-bisphosphate aldolase, class I: Cbs_3039; fructose-bisphosphate aldolase, class II: Cbs_1903, Cbs_4551.
(9) From the product of step 7: D-Erythrose 4-phosphate + D-Fructose 6-phosphate <=> Sedoheptulose 7-phosphate + D-Glyceraldehyde 3-phosphate. Reaction R08575 (Cbs_2386, Cbs_2742, Cbs_4454, Cbs_4645), as in step 2 of reaction sequence 1.
(10) From the product of step 8: Sedoheptulose 1,7-bisphosphate <=> Sedoheptulose 7-phosphate. Reaction R01845. No gene is listed for this step.
(11) Sedoheptulose 7-phosphate + D-Glyceraldehyde 3-phosphate <=> D-Ribose 5-phosphate + D-Xylulose 5-phosphate. Reaction R01641 (Cbs_0224, Cbs_0225, Cbs_0532, Cbs_0545, Cbs_0546, Cbs_2387, Cbs_4453, Cbs_4644, Cbs_4870, Cbs_4871), as in step 3 of reaction sequence 1.
(12) D-Ribose 5-phosphate <=> D-Ribulose 5-phosphate. Reaction R01056 (Cbs_0761, Cbs_2367, Cbs_0227, Cbs_0407, Cbs_0548), as in step 5 of reaction sequence 1.
(13) From the product of step 11: D-Xylulose 5-phosphate <=> D-Ribulose 5-phosphate. Reaction R01529 (Cbs_0226, Cbs_0529, Cbs_0547, Cbs_1153), as in step 4 of reaction sequence 1.
(14) D-Ribulose 5-phosphate <=> D-Ribulose 1,5-bisphosphate. Reaction R01523. No gene is listed for this step.

Reaction sequence 6 (genes listed for only part of it):
(1) beta-D-Glucose 6-phosphate <=> D-Glucono-1,5-lactone 6-phosphate. Reaction R02736 or R10907. No gene is listed for this step.
(2) D-Glucono-1,5-lactone 6-phosphate <=> 6-Phospho-D-gluconate. D-Glucono-1,5-lactone 6-phosphate + H2O <=> 6-Phospho-D-gluconate (R02035, EC 3.1.1.31). Catalysed by 6-phosphogluconolactonase: Cbs_1278.
(3) 6-Phospho-D-gluconate <=> D-Ribulose 5-phosphate. 6-Phospho-D-gluconate + NADP+ <=> D-Ribulose 5-phosphate + CO2 + NADPH + H+ (R01528, EC 1.1.1.44). Catalysed by 6-phosphogluconate dehydrogenase: Cbs_2192. Alternatively: 6-Phospho-D-gluconate + NAD+ <=> D-Ribulose 5-phosphate + CO2 + NADH + H+ (R10221, EC 1.1.1.343). Catalysed by 6-phosphogluconate dehydrogenase: Cbs_2192.
(4) D-Ribulose 5-phosphate <=> D-Xylulose 5-phosphate. Reaction R01529 (Cbs_0226, Cbs_0529, Cbs_0547, Cbs_1153), as in step 4 of reaction sequence 1.
(5) From the product of step 3: D-Ribulose 5-phosphate <=> D-Ribose 5-phosphate. Reaction R01056 (Cbs_0761, Cbs_2367, Cbs_0227, Cbs_0407, Cbs_0548), as in step 5 of reaction sequence 1.
(6) D-Ribose 5-phosphate + D-Xylulose 5-phosphate <=> Sedoheptulose 7-phosphate + D-Glyceraldehyde 3-phosphate. Reaction R01641 (Cbs_0224, Cbs_0225, Cbs_0532, Cbs_0545, Cbs_0546, Cbs_2387, Cbs_4453, Cbs_4644, Cbs_4870, Cbs_4871), as in step 3 of reaction sequence 1.
(7) Sedoheptulose 7-phosphate + D-Glyceraldehyde 3-phosphate <=> D-Erythrose 4-phosphate + D-Fructose 6-phosphate. Reaction R08575 (Cbs_2386, Cbs_2742, Cbs_4454, Cbs_4645), as in step 2 of reaction sequence 1.
(8) D-Erythrose 4-phosphate + D-Xylulose 5-phosphate <=> D-Fructose 6-phosphate + D-Glyceraldehyde 3-phosphate. Reaction R01067 (Cbs_0224, Cbs_0225, Cbs_0532, Cbs_0545, Cbs_0546, Cbs_2387, Cbs_4453, Cbs_4644, Cbs_4870, Cbs_4871), as in step 1 of reaction sequence 1.
(9) D-Fructose 6-phosphate <=> alpha-D-Glucose 6-phosphate. alpha-D-Glucose 6-phosphate <=> D-Fructose 6-phosphate (R13199, EC 5.3.1.9). Catalysed by glucose-6-phosphate isomerase: pgi (Cbs_0341).
(10) alpha-D-Glucose 6-phosphate <=> beta-D-Glucose 6-phosphate (R02739, EC 5.3.1.9). Catalysed by glucose-6-phosphate isomerase: pgi.

Reaction sequence 7 (genes listed for only part of it):
(1) CO2 <=> CO. CO + H2O + 2 Oxidized ferredoxin <=> CO2 + 2 Reduced ferredoxin + 2 H+ (R07157, EC 1.2.7.4). Catalysed by anaerobic carbon-monoxide dehydrogenase catalytic subunit: Cbs_3020, Cbs_5054.
(2) From the substrate of step 1: CO2 <=> Formate. CO2 + Hydrogen <=> Formate (R12754, EC 1.17.98.5). Catalysed by formate dehydrogenase (hydrogenase) / hydrogen-dependent carbon dioxide reductase: Cbs_3801; iron hydrogenase HydA2: Cbs_3796.
(3) Formate + Tetrahydrofolate <=> 10-Formyltetrahydrofolate. Tetrahydrofolate + Formate + ATP <=> ADP + Orthophosphate + 10-Formyltetrahydrofolate (R00943, EC 6.3.4.3). Catalysed by formate--tetrahydrofolate ligase: Cbs_0101.
(4) 10-Formyltetrahydrofolate <=> 5,10-Methenyltetrahydrofolate. 5,10-Methenyltetrahydrofolate + H2O <=> 10-Formyltetrahydrofolate + H+ (R01655, EC 3.5.4.9). Catalysed by methylenetetrahydrofolate dehydrogenase (NADP+) / methenyltetrahydrofolate cyclohydrolase: Cbs_1702.
(5) 5,10-Methenyltetrahydrofolate <=> 5,10-Methylenetetrahydrofolate. 5,10-Methylenetetrahydrofolate + NADP+ <=> 5,10-Methenyltetrahydrofolate + NADPH (R01220, EC 1.5.1.5). Catalysed by methylenetetrahydrofolate dehydrogenase (NADP+) / methenyltetrahydrofolate cyclohydrolase: Cbs_1702.
(6) 5,10-Methylenetetrahydrofolate <=> 5-Methyltetrahydrofolate. 5-Methyltetrahydrofolate + NAD+ <=> 5,10-Methylenetetrahydrofolate + NADH + H+ (R07168, EC 1.5.1.54). Catalysed by methionine synthase / methylenetetrahydrofolate reductase (NADH): Cbs_1828.
(7) CO + 5-Methyltetrahydrofolate <=> Tetrahydrofolate + Acetyl-CoA. Reaction R02289 then R08433 or R10243. No gene is listed for this step.

Further reactions:
* Acetyl-CoA <=> Malonyl-CoA. ATP + Acetyl-CoA + HCO3- <=> ADP + Orthophosphate + Malonyl-CoA (R00742, EC 6.4.1.2). Catalysed by acetyl-CoA carboxylase, biotin carboxylase subunit: Cbs_1075, Cbs_2754; acetyl-CoA carboxylase carboxyl transferase subunit alpha: Cbs_1077; acetyl-CoA carboxylase carboxyl transferase subunit beta: Cbs_1076; acetyl-CoA carboxylase biotin carboxyl carrier protein: Cbs_1073, Cbs_2755.
* Fumarate <=> (S)-Malate. (S)-Malate <=> Fumarate + H2O (R01082, EC 4.2.1.2). Catalysed by fumarate hydratase subunit alpha: Cbs_0189; fumarate hydratase subunit beta: Cbs_0190.
* 4-Hydroxybutyryl-CoA <=> Crotonoyl-CoA. 4-Hydroxybutyryl-CoA <=> Crotonoyl-CoA + H2O (R10782, EC 4.2.1.120). Catalysed by 4-hydroxybutyryl-CoA dehydratase / vinylacetyl-CoA-Delta-isomerase: Cbs_2100.
* Acetoacetyl-CoA <=> Acetyl-CoA. 2 Acetyl-CoA <=> CoA + Acetoacetyl-CoA (R00238, EC 2.3.1.9). Catalysed by acetyl-CoA C-acetyltransferase: Cbs_0411, Cbs_3630.
* Acetaldehyde <=> Acetyl-CoA. Acetaldehyde + CoA + NAD+ <=> Acetyl-CoA + NADH + H+ (R00228, EC 1.2.1.10). Catalysed by acetaldehyde dehydrogenase / alcohol dehydrogenase: Cbs_0305.
* Acetyl-CoA <=> Pyruvate. 2 Reduced ferredoxin + Acetyl-CoA + CO2 + 2 H+ <=> 2 Oxidized ferredoxin + Pyruvate + CoA (R01196, EC 1.2.7.1, 1.2.7.11). Catalysed by 2-oxoglutarate/2-oxoacid ferredoxin oxidoreductase subunit alpha: Cbs_4042; 2-oxoglutarate/2-oxoacid ferredoxin oxidoreductase subunit beta: Cbs_3642, Cbs_4041; pyruvate-ferredoxin/flavodoxin oxidoreductase: Cbs_1458, Cbs_1853, Cbs_4318.
* Acetyl-CoA <=> Pyruvate. Pyruvate + CoA + Oxidized flavodoxin <=> Acetyl-CoA + CO2 + Reduced flavodoxin (R10866, EC 1.2.8.1). Catalysed by pyruvate-ferredoxin/flavodoxin oxidoreductase: Cbs_1458, Cbs_1853, Cbs_4318.
* Pyruvate <=> Phosphoenolpyruvate. ATP + Pyruvate + Orthophosphate <=> AMP + Phosphoenolpyruvate + Diphosphate (R00206, EC 2.7.9.1). Catalysed by pyruvate, orthophosphate dikinase: Cbs_0849.
* Pyruvate <=> Oxaloacetate. ATP + Pyruvate + HCO3- <=> ADP + Orthophosphate + Oxaloacetate (R00344, EC 6.4.1.1). Catalysed by pyruvate carboxylase: Cbs_4960.
* Succinyl-CoA <=> 2-Oxoglutarate. 2 Reduced ferredoxin + Succinyl-CoA + CO2 + 2 H+ <=> 2 Oxidized ferredoxin + 2-Oxoglutarate + CoA (R01197, EC 1.2.7.11, 1.2.7.3). Catalysed by 2-oxoglutarate/2-oxoacid ferredoxin oxidoreductase subunit alpha: Cbs_4042; 2-oxoglutarate/2-oxoacid ferredoxin oxidoreductase subunit beta: Cbs_3642, Cbs_4041.
* 2-Oxoglutarate <=> Isocitrate. Isocitrate + NADP+ <=> 2-Oxoglutarate + CO2 + NADPH + H+ (R00267, EC 1.1.1.42). Catalysed by isocitrate dehydrogenase: Cbs_4199.
* (R)-3-Hydroxybutanoyl-CoA <=> Crotonoyl-CoA. (R)-3-Hydroxybutanoyl-CoA <=> Crotonoyl-CoA + H2O (R03027, EC 4.2.1.55). Catalysed by 3-hydroxybutyryl-CoA dehydratase: Cbs_2038, Cbs_3349, Cbs_4279.
* Isocitrate <=> Oxalosuccinate. Isocitrate + NADP+ <=> Oxalosuccinate + NADPH + H+ (R01899, EC 1.1.1.42). Catalysed by isocitrate dehydrogenase: Cbs_4199.
* Oxalosuccinate <=> 2-Oxoglutarate. Oxalosuccinate <=> 2-Oxoglutarate + CO2 (R00268, EC 1.1.1.42). Catalysed by isocitrate dehydrogenase: Cbs_4199.
* 2-Oxoglutarate <=> L-Glutamate. L-Glutamate + NADP+ + H2O <=> 2-Oxoglutarate + Ammonia + NADPH + H+ (R00248, EC 1.4.1.13). Catalysed by glutamate synthase (NADPH) large chain: Cbs_4204; glutamate synthase (NADPH) small chain: Cbs_0662, Cbs_1466, Cbs_1830, Cbs_2183, Cbs_4203.
* 5-Aminopentanoate <=> 5-Oxopentanoate. 5-Aminopentanoate + 2-Oxoglutarate <=> 5-Oxopentanoate + L-Glutamate (R02274, EC 2.6.1.48). Catalysed by 4-aminobutyrate aminotransferase / (S)-3-amino-2-methylpropionate transaminase / 5-aminovalerate transaminase: Cbs_4347.
* L-Lysine <=> D-Lysine (R00460, EC 5.1.1.10). Catalysed by amino-acid racemase: Cbs_3176.
* Glycine <=> L-Serine. 5,10-Methylenetetrahydrofolate + Glycine + H2O <=> Tetrahydrofolate + L-Serine (R00945, EC 2.1.2.1). Catalysed by glycine hydroxymethyltransferase: glyA (Cbs_1868).
* D-Glycerate <=> 2-Phospho-D-glycerate. D-Glycerate + ATP <=> 2-Phospho-D-glycerate + ADP (R08572, EC 2.7.1.165). Catalysed by glycerate 2-kinase: Cbs_4479.
* 2-Phospho-D-glycerate <=> Phosphoenolpyruvate. 2-Phospho-D-glycerate <=> Phosphoenolpyruvate + H2O (R00658, EC 4.2.1.11). Catalysed by enolase 1/2/3: eno (Cbs_0602).
* Phenylacetic acid <=> Phenylacetyl-CoA. ATP + Phenylacetic acid + CoA <=> AMP + Diphosphate + Phenylacetyl-CoA (R02539, EC 6.2.1.30). Catalysed by phenylacetate-CoA ligase: Cbs_0675.
* (3S)-3-Hydroxyadipyl-CoA <=> 3-Oxoadipyl-CoA. (3S)-3-Hydroxyadipyl-CoA + NAD+ <=> 3-Oxoadipyl-CoA + NADH + H+ (R06941, EC 1.1.1.157). Catalysed by 3-hydroxybutyryl-CoA dehydrogenase: Cbs_0325.
* Cadaverine <=> 5-Aminopentanal. Cadaverine + 2-Oxoglutarate <=> 5-Aminopentanal + L-Glutamate (R12214, EC 2.6.1.82). Catalysed by putrescine aminotransferase: Cbs_4934.
* (2R)-O-Phospho-3-sulfolactate <=> (2R)-3-Sulfolactate. (2R)-O-Phospho-3-sulfolactate + H2O <=> (2R)-3-Sulfolactate + Orthophosphate (R05789, EC 3.1.3.71). Catalysed by 2-phosphosulfolactate phosphatase: Cbs_0040.
* D-Galactonate <=> 2-Dehydro-3-deoxy-D-galactonate. D-Galactonate <=> 2-Dehydro-3-deoxy-D-galactonate + H2O (R03033, EC 4.2.1.6). Catalysed by galactonate dehydratase: Cbs_4845.
* L-Aspartate <=> 4-Phospho-L-aspartate. ATP + L-Aspartate <=> ADP + 4-Phospho-L-aspartate (R00480, EC 2.7.2.4). Catalysed by aspartate kinase: Cbs_1211, Cbs_4207.
* 4-Phospho-L-aspartate <=> L-Aspartate 4-semialdehyde. L-Aspartate 4-semialdehyde + Orthophosphate + NADP+ <=> 4-Phospho-L-aspartate + NADPH + H+ (R02291, EC 1.2.1.11). Catalysed by aspartate-semialdehyde dehydrogenase: Cbs_0518, Cbs_1797.
* Ascorbate <=> L-Ascorbate 6-phosphate. Protein N(pi)-phospho-L-histidine + Ascorbate <=> Protein histidine + L-Ascorbate 6-phosphate (R07671, EC 2.7.1.194). Catalysed by ascorbate PTS system EIIA or EIIAB component: Cbs_2741; ascorbate PTS system EIIB component: Cbs_2740; ascorbate PTS system EIIC component: ulaA (Cbs_2739), Cbs_3367.
* L-Ribulose 5-phosphate <=> D-Xylulose 5-phosphate (R05850, EC 5.1.3.4). Catalysed by L-ribulose-5-phosphate 4-epimerase: araD (Cbs_0549), sgaE (Cbs_4455).
* Trimethylamine <=> 2-(Methylthio)ethanesulfonate. Trimethylamine + Coenzyme M <=> 2-(Methylthio)ethanesulfonate + Dimethylamine (R09124, EC 2.1.1.247, 2.1.1.250). Catalysed by trimethylamine corrinoid protein: Cbs_0708.
* Sulfate <=> Adenylyl sulfate. ATP + Sulfate <=> Diphosphate + Adenylyl sulfate (R00529, EC 2.7.7.4). Catalysed by sulfate adenylyltransferase subunit 1: Cbs_4186; sulfate adenylyltransferase subunit 2: Cbs_4187.
* Sulfite <=> Hydrogen sulfide. Hydrogen sulfide + 3 NADP+ + 3 H2O <=> Sulfite + 3 NADPH + 3 H+ (R00858, EC 1.8.1.2). Catalysed by anaerobic sulfite reductase subunit C: Cbs_0785; anaerobic sulfite reductase subunit A: Cbs_0783; anaerobic sulfite reductase subunit B: Cbs_0784.
* Adenylyl sulfate <=> Sulfite. AMP + Sulfite + FAD <=> Adenylyl sulfate + FADH2 (R08553, EC 1.8.99.2). Catalysed by adenylylsulfate reductase, subunit A: Cbs_4189; adenylylsulfate reductase, subunit B: Cbs_4188.
* Nitrite <=> Ammonia. Ammonia + 2 H2O + 6 Oxidized ferredoxin <=> Nitrite + 6 Reduced ferredoxin + 6 H+ (R00790, EC 1.7.7.1). Catalysed by ferredoxin-nitrite reductase: Cbs_0832, Cbs_3024.
* Thiosulfate <=> Tetrathionate. 2 Thiosulfate + Decylubiquinone <=> Tetrathionate + Decylubiquinol (R07177, EC 1.8.5.2). Catalysed by thiosulfate dehydrogenase (quinone) large subunit: Cbs_2968, Cbs_3846.
* Acetaldehyde <=> Acetate. Acetaldehyde + NAD+ + H2O <=> Acetate + NADH + H+ (R00710, EC 1.2.1.3). Catalysed by aldehyde dehydrogenase (NAD+): Cbs_0727, Cbs_0729, Cbs_1953.
* Acetylene <=> Ethylene. Acetylene + Reduced ferredoxin + 2 H+ + ATP + H2O <=> Ethylene + Oxidized ferredoxin + ADP + Orthophosphate (R05496, EC 1.18.6.1). Catalysed by nitrogenase molybdenum-iron protein alpha chain: Cbs_0612, Cbs_0620, Cbs_0631, Cbs_2002; nitrogenase iron protein NifH: Cbs_0623, Cbs_1999; nitrogenase molybdenum-iron protein beta chain: Cbs_0613, Cbs_0621, Cbs_0632, Cbs_2003.
* Ethylene glycol <=> Glycolaldehyde. Ethylene glycol + NAD+ <=> Glycolaldehyde + NADH + H+ (R01781, EC 1.1.1.77). Catalysed by lactaldehyde reductase: Cbs_0455.
* Pyruvate <=> Phosphoenolpyruvate. ATP + Pyruvate <=> ADP + Phosphoenolpyruvate (R00200, EC 2.7.1.40). Catalysed by pyruvate kinase: Cbs_0485, Cbs_1412, Cbs_4851.
* 3-Phosphonopyruvate <=> Phosphonoacetaldehyde. 3-Phosphonopyruvate <=> Phosphonoacetaldehyde + CO2 (R04053, EC 4.1.1.82). Catalysed by phosphonopyruvate decarboxylase: Cbs_4337.
* Phosphonoacetate <=> Acetate. Phosphonoacetate + H2O <=> Acetate + Orthophosphate (R00318, EC 3.11.1.2). Catalysed by phosphonoacetate hydrolase: Cbs_3507.
* Pyruvate <=> Acetyl-CoA. Acetyl-CoA + Formate <=> CoA + Pyruvate (R00212, EC 2.3.1.54). Catalysed by formate C-acetyltransferase: Cbs_1009, Cbs_1011.

Name of this pathway: Microbial metabolism in diverse environments - Clostridium beijerinckii ATCC 35702
KEGG pathway cbz01120
Class: Pathway map
